# Metabolic pathways - Streptomyces tirandamycinicus (part 4 of 9)
KEGG pathway stir01100
Organism: Streptomyces tirandamycinicus (Prokaryotes > Bacteria > Actinomycetota > Streptomyces)
Derived from the reference map by orthology, which does not show that the pathway is active here.

## Methionine biosynthesis, aspartate => homoserine => methionine (module M00017, partly present)
4. L-Homoserine <=> O-Succinyl-L-homoserine. Reaction R01777. No gene is listed for this step.
5. O-Succinyl-L-homoserine <=> L-Cystathionine. O-Succinyl-L-homoserine + L-Cysteine <=> L-Cystathionine + Succinate (R03260, EC 2.5.1.48). Catalysed by cystathionine gamma-synthase: DDW44_19160.
6. From the product of step 3: L-Homoserine <=> O-Phospho-L-homoserine. Reaction R01771 (DDW44_20965), as in step 4 of module M00018.
7. O-Phospho-L-homoserine <=> L-Cystathionine. Reaction R13363. No gene is listed for this step.
8. L-Cystathionine <=> L-Homocysteine. L-Cystathionine + H2O <=> L-Homocysteine + Ammonia + Pyruvate (R01286, EC 4.4.1.13). Catalysed by cysteine-S-conjugate beta-lyase: DDW44_05445.
9. L-Homocysteine <=> L-Methionine. 5-Methyltetrahydrofolate + L-Homocysteine <=> Tetrahydrofolate + L-Methionine (R00946, EC 2.1.1.13). Catalysed by 5-methyltetrahydrofolate--homocysteine methyltransferase: metH (DDW44_02315). Alternatively: 5-Methyltetrahydropteroyltri-L-glutamate + L-Homocysteine <=> Tetrahydropteroyltri-L-glutamate + L-Methionine (R04405, EC 2.1.1.14). Catalysed by 5-methyltetrahydropteroyltriglutamate--homocysteine methyltransferase: DDW44_25475.

## Lysine degradation, bacteria, L-lysine => glutarate => succinate/acetyl-CoA (module M00957, partly present)
1. L-Lysine <=> 5-Aminopentanamide. L-Lysine + Oxygen <=> 5-Aminopentanamide + CO2 + H2O (R00449, EC 1.13.12.2). Catalysed by lysine 2-monooxygenase: DDW44_11275.
2. 5-Aminopentanamide <=> 5-Aminopentanoate. 5-Aminopentanamide + H2O <=> 5-Aminopentanoate + Ammonia (R02273, EC 3.5.1.30). Catalysed by 5-aminopentanamidase: DDW44_11280.
3. 5-Aminopentanoate <=> 5-Oxopentanoate. 5-Aminopentanoate + 2-Oxoglutarate <=> 5-Oxopentanoate + L-Glutamate (R02274, EC 2.6.1.48). Catalysed by 4-aminobutyrate aminotransferase / (S)-3-amino-2-methylpropionate transaminase / 5-aminovalerate transaminase: gabT.
4. 5-Oxopentanoate <=> Glutarate. 5-Oxopentanoate + NAD+ + H2O <=> Glutarate + NADH + H+ (R02401, EC 1.2.1.20). Catalysed by succinate-semialdehyde dehydrogenase / glutarate-semialdehyde dehydrogenase: DDW44_15860, gabD2.
5. Glutarate + 2-Oxoglutarate <=> (S)-2-Hydroxyglutarate + Succinate. Reaction R12216. No gene is listed for this step.
6. (S)-2-Hydroxyglutarate <=> 2-Oxoglutarate. (S)-2-Hydroxyglutarate + Quinone <=> 2-Oxoglutarate + Hydroquinone (R12217, EC 1.1.5.13). Catalysed by (S)-2-hydroxyglutarate dehydrogenase: DDW44_06770.
7. From the product of step 4: Glutarate <=> Glutaryl-CoA. Reaction R13035. No gene is listed for this step.
8. Glutaryl-CoA <=> Crotonoyl-CoA. Glutaryl-CoA + Electron-transferring flavoprotein <=> Crotonoyl-CoA + Reduced electron-transferring flavoprotein + CO2 (R02488, EC 1.3.8.6). Catalysed by glutaryl-CoA dehydrogenase: DDW44_07075.
9. Crotonoyl-CoA <=> (S)-3-Hydroxybutanoyl-CoA. Reaction R03026 (DDW44_21415, DDW44_27080), as in step 26 of module M00087.
10. (S)-3-Hydroxybutanoyl-CoA <=> Acetoacetyl-CoA. Reaction R01975 (DDW44_27080), as in step 27 of module M00087.
11. Acetoacetyl-CoA <=> Acetyl-CoA. Reaction R00238 (DDW44_11800, DDW44_12820, DDW44_21175, DDW44_27075, DDW44_29685, DDW44_03340, DDW44_04745, DDW44_05610, DDW44_24435), as in step 28 of module M00087.

## Riboflavin biosynthesis, plants and bacteria, GTP => riboflavin/FMN/FAD (module M00125, partly present)
1. GTP <=> 2,5-Diamino-6-(5-phospho-D-ribosylamino)pyrimidin-4(3H)-one. GTP + 4 H2O <=> Formate + 2,5-Diamino-6-(5-phospho-D-ribosylamino)pyrimidin-4(3H)-one + 2 Orthophosphate (R00425, EC 3.5.4.25). Catalysed by GTP cyclohydrolase II: ribA (DDW44_05185); 3,4-dihydroxy 2-butanone 4-phosphate synthase / GTP cyclohydrolase II: DDW44_11230.
2. 2,5-Diamino-6-(5-phospho-D-ribosylamino)pyrimidin-4(3H)-one <=> 5-Amino-6-(5'-phosphoribosylamino)uracil. 2,5-Diamino-6-(5-phospho-D-ribosylamino)pyrimidin-4(3H)-one + H2O <=> 5-Amino-6-(5'-phosphoribosylamino)uracil + Ammonia (R03459, EC 3.5.4.26). Catalysed by diaminohydroxyphosphoribosylaminopyrimidine deaminase / 5-amino-6-(5-phosphoribosylamino)uracil reductase: DDW44_05195, ribD (DDW44_11245).
3. 5-Amino-6-(5'-phosphoribosylamino)uracil <=> 5-Amino-6-(5'-phospho-D-ribitylamino)uracil. 5-Amino-6-(5'-phospho-D-ribitylamino)uracil + NADP+ <=> 5-Amino-6-(5'-phosphoribosylamino)uracil + NADPH + H+ (R03458, EC 1.1.1.193). Catalysed by diaminohydroxyphosphoribosylaminopyrimidine deaminase / 5-amino-6-(5-phosphoribosylamino)uracil reductase: DDW44_05195, ribD.
4. 5-Amino-6-(5'-phospho-D-ribitylamino)uracil <=> 5-Amino-6-(1-D-ribitylamino)uracil. Reaction R07280. No gene is listed for this step.
5. New starting compound: D-Ribulose 5-phosphate <=> L-3,4-Dihydroxybutan-2-one 4-phosphate. D-Ribulose 5-phosphate <=> L-3,4-Dihydroxybutan-2-one 4-phosphate + Formate (R07281, EC 4.1.99.12). Catalysed by 3,4-dihydroxy 2-butanone 4-phosphate synthase / GTP cyclohydrolase II: DDW44_11230.
6. 5-Amino-6-(1-D-ribitylamino)uracil + L-3,4-Dihydroxybutan-2-one 4-phosphate <=> 6,7-Dimethyl-8-(D-ribityl)lumazine. 5-Amino-6-(1-D-ribitylamino)uracil + L-3,4-Dihydroxybutan-2-one 4-phosphate <=> 6,7-Dimethyl-8-(D-ribityl)lumazine + 2 H2O + Orthophosphate (R04457, EC 2.5.1.78). Catalysed by 6,7-dimethyl-8-ribityllumazine synthase: DDW44_11225.
7. 6,7-Dimethyl-8-(D-ribityl)lumazine <=> Riboflavin. 2 6,7-Dimethyl-8-(D-ribityl)lumazine <=> Riboflavin + 5-Amino-6-(1-D-ribitylamino)uracil (R00066, EC 2.5.1.9). Catalysed by riboflavin synthase: DDW44_11240.
8. Riboflavin <=> FMN. ATP + Riboflavin <=> ADP + FMN (R00549, EC 2.7.1.26). Catalysed by riboflavin kinase / FMN adenylyltransferase: DDW44_22795.
9. FMN <=> FAD. ATP + FMN <=> Diphosphate + FAD (R00161, EC 2.7.7.2). Catalysed by riboflavin kinase / FMN adenylyltransferase: DDW44_22795.

## Leucine degradation, leucine => acetoacetate + acetyl-CoA (module M00036, partly present)
1. L-Leucine <=> 4-Methyl-2-oxopentanoate. L-Leucine + 2-Oxoglutarate <=> 4-Methyl-2-oxopentanoate + L-Glutamate (R01090, EC 2.6.1.42). Catalysed by branched-chain amino acid aminotransferase: DDW44_01770, DDW44_21835.
2. 4-Methyl-2-oxopentanoate + Enzyme N6-(lipoyl)lysine => [Dihydrolipoyllysine-residue (2-methylpropanoyl)transferase] S-(3-methylbutanoyl)dihydrolipoyllysine. 4-Methyl-2-oxopentanoate + Thiamin diphosphate <=> 3-Methyl-1-hydroxybutyl-ThPP + CO2 (R07601, EC 1.2.4.4). Catalysed by 2-oxoisovalerate dehydrogenase E1 component subunit alpha: pdhA (DDW44_15425), pdhA (DDW44_15505); 2-oxoisovalerate dehydrogenase E1 component subunit beta: DDW44_15430, DDW44_15510. Then: 3-Methyl-1-hydroxybutyl-ThPP + Enzyme N6-(lipoyl)lysine <=> [Dihydrolipoyllysine-residue (2-methylpropanoyl)transferase] S-(3-methylbutanoyl)dihydrolipoyllysine + Thiamin diphosphate (R07602, EC 1.2.4.4). Catalysed by 2-oxoisovalerate dehydrogenase E1 component subunit alpha: pdhA; 2-oxoisovalerate dehydrogenase E1 component subunit beta: DDW44_15430, DDW44_15510.
3. [Dihydrolipoyllysine-residue (2-methylpropanoyl)transferase] S-(3-methylbutanoyl)dihydrolipoyllysine <=> 3-Methylbutanoyl-CoA + Enzyme N6-(dihydrolipoyl)lysine. 3-Methylbutanoyl-CoA + Enzyme N6-(dihydrolipoyl)lysine <=> CoA + [Dihydrolipoyllysine-residue (2-methylpropanoyl)transferase] S-(3-methylbutanoyl)dihydrolipoyllysine (R04097, EC 2.3.1.168). Catalysed by 2-oxoisovalerate dehydrogenase E2 component (dihydrolipoyl transacylase): DDW44_15435, DDW44_15515.
4. Enzyme N6-(dihydrolipoyl)lysine <=> Enzyme N6-(lipoyl)lysine. Reaction R07618 (lpdA), as in step 6 of module M00009.
5. From the product of step 3: 3-Methylbutanoyl-CoA <=> 3-Methylcrotonyl-CoA. 3-Methylbutanoyl-CoA + FAD <=> 3-Methylcrotonyl-CoA + FADH2 (R04095, EC 1.3.8.7). Catalysed by acyl-CoA dehydrogenase: DDW44_00280, DDW44_00285, DDW44_02520, DDW44_29805.
6. 3-Methylcrotonyl-CoA <=> 3-Methylglutaconyl-CoA. ATP + 3-Methylcrotonyl-CoA + HCO3- <=> ADP + Orthophosphate + 3-Methylglutaconyl-CoA (R04138, EC 6.4.1.4). Catalysed by 3-methylcrotonyl-CoA carboxylase alpha subunit: DDW44_08970; 3-methylcrotonyl-CoA carboxylase beta subunit: DDW44_08965.
7. 3-Methylglutaconyl-CoA <=> (S)-3-Hydroxy-3-methylglutaryl-CoA. Reaction R02085. No gene is listed for this step.
8. (S)-3-Hydroxy-3-methylglutaryl-CoA <=> Acetoacetate. (S)-3-Hydroxy-3-methylglutaryl-CoA <=> Acetyl-CoA + Acetoacetate (R01360, EC 4.1.3.4). Catalysed by hydroxymethylglutaryl-CoA lyase: DDW44_08975.

## Cobalamin biosynthesis, cobyrinate a,c-diamide => cobalamin (module M00122, partly present)
1. Cob(II)yrinate a,c diamide <=> Adenosyl cobyrinate a,c diamide. 2 ATP + 2 Cob(II)yrinate a,c diamide + [Reduced NADPH---hemoprotein reductase] <=> 2 Triphosphate + 2 Adenosyl cobyrinate a,c diamide + [Oxidized NADPH---hemoprotein reductase] (R12184, EC 2.5.1.17). Catalysed by cob(I)alamin adenosyltransferase: DDW44_21100; cob(I)alamin adenosyltransferase: cobO (DDW44_02670).
2. Adenosyl cobyrinate a,c diamide <=> Adenosyl cobyrinate hexaamide. Adenosyl cobyrinate a,c diamide + 4 L-Glutamine + 4 ATP + 4 H2O <=> Adenosyl cobyrinate hexaamide + 4 L-Glutamate + 4 Orthophosphate + 4 ADP (R05225, EC 6.3.5.10). Catalysed by adenosylcobyric acid synthase: DDW44_02660.
3. Adenosyl cobyrinate hexaamide <=> Adenosyl cobinamide. Reaction R07302. No gene is listed for this step.
4. Adenosyl cobinamide <=> Adenosyl cobinamide phosphate. Adenosyl cobinamide + ATP <=> Adenosyl cobinamide phosphate + ADP (R05221, EC 2.7.1.156). Catalysed by adenosylcobinamide kinase / adenosylcobinamide-phosphate guanylyltransferase: DDW44_04165. Alternatively: Adenosyl cobinamide + GTP <=> Adenosyl cobinamide phosphate + GDP (R06558, EC 2.7.1.156). Catalysed by adenosylcobinamide kinase / adenosylcobinamide-phosphate guanylyltransferase: DDW44_04165.
5. Adenosyl cobinamide phosphate <=> Adenosine-GDP-cobinamide. Adenosyl cobinamide phosphate + GTP <=> Adenosine-GDP-cobinamide + Diphosphate (R05222, EC 2.7.7.62). Catalysed by adenosylcobinamide kinase / adenosylcobinamide-phosphate guanylyltransferase: DDW44_04165.
6. New starting compound: Dimethylbenzimidazole <=> N1-(5-Phospho-alpha-D-ribosyl)-5,6-dimethylbenzimidazole. Nicotinate D-ribonucleotide + Dimethylbenzimidazole <=> Nicotinate + N1-(5-Phospho-alpha-D-ribosyl)-5,6-dimethylbenzimidazole + H+ (R04148, EC 2.4.2.21). Catalysed by nicotinate-nucleotide--dimethylbenzimidazole phosphoribosyltransferase: DDW44_01845, cobT (DDW44_04170).
7. N1-(5-Phospho-alpha-D-ribosyl)-5,6-dimethylbenzimidazole <=> alpha-Ribazole. N1-(5-Phospho-alpha-D-ribosyl)-5,6-dimethylbenzimidazole + H2O <=> alpha-Ribazole + Orthophosphate (R04594, EC 3.1.3.73). Catalysed by ribonuclease H / adenosylcobalamin/alpha-ribazole phosphatase: DDW44_04700.
8. Adenosine-GDP-cobinamide + alpha-Ribazole <=> Cobamide coenzyme. Cobamide coenzyme + GMP <=> Adenosine-GDP-cobinamide + alpha-Ribazole (R05223, EC 2.7.8.26). Catalysed by adenosylcobinamide-GDP ribazoletransferase: DDW44_04185.

## Methylaspartate cycle (module M00740, partly present)
1. Oxaloacetate + Acetyl-CoA <=> Citrate. Reaction R00351 (DDW44_08795, DDW44_13420), as in step 1 of module M00009.
2. Citrate <=> cis-Aconitate. Reaction R01325 (acnA), as in step 2 of module M00009.
3. cis-Aconitate <=> Isocitrate. Reaction R01900 (acnA), as in step 2 of module M00009.
4. Isocitrate <=> Oxalosuccinate. Reaction R01899 (DDW44_01375), as in step 3 of module M00009.
5. Oxalosuccinate <=> 2-Oxoglutarate. Reaction R00268 (DDW44_01375), as in step 3 of module M00009.
6. 2-Oxoglutarate <=> L-Glutamate. L-Glutamate + NADP+ + H2O <=> 2-Oxoglutarate + Ammonia + NADPH + H+ (R00248, EC 1.4.1.13, 1.4.1.3, 1.4.1.4). Catalysed by glutamate dehydrogenase (NAD(P)+): DDW44_16545, DDW44_27355; glutamate dehydrogenase (NADP+): DDW44_05655; glutamate synthase (NADPH) large chain: DDW44_03385; glutamate synthase (NADPH) small chain: gltD (DDW44_03380), gltD (DDW44_29745).
7. L-Glutamate <=> L-threo-3-Methylaspartate. L-threo-3-Methylaspartate <=> L-Glutamate (R00262, EC 5.4.99.1). Catalysed by methylaspartate mutase sigma subunit: DDW44_27525; methylaspartate mutase epsilon subunit: DDW44_27530.
8. L-threo-3-Methylaspartate <=> Mesaconate. Reaction R03696. No gene is listed for this step.
9. Mesaconate <=> 2-Methylfumaryl-CoA. Reaction R10904. No gene is listed for this step.
10. 2-Methylfumaryl-CoA <=> L-erythro-3-Methylmalyl-CoA. Reaction R05076. No gene is listed for this step.
11. L-erythro-3-Methylmalyl-CoA <=> Glyoxylate. Reaction R00934. No gene is listed for this step.
12. Glyoxylate + Acetyl-CoA <=> L-Malyl-CoA. Reaction R00473. No gene is listed for this step.
13. L-Malyl-CoA <=> (S)-Malate. Reaction R10612. No gene is listed for this step.
14. (S)-Malate <=> Oxaloacetate. Reaction R00342 (DDW44_18565), as in step 10 of module M00009.

## Phenylacetate degradation, phenylaxetate => acetyl-CoA/succinyl-CoA (module M00878, partly present)
1. Phenylacetic acid <=> Phenylacetyl-CoA. ATP + Phenylacetic acid + CoA <=> AMP + Diphosphate + Phenylacetyl-CoA (R02539, EC 6.2.1.30). Catalysed by phenylacetate-CoA ligase: paaF (DDW44_29605).
2. Phenylacetyl-CoA <=> 2-(1,2-Epoxy-1,2-dihydrophenyl)acetyl-CoA. Phenylacetyl-CoA + Oxygen + NADPH + H+ <=> 2-(1,2-Epoxy-1,2-dihydrophenyl)acetyl-CoA + H2O + NADP+ (R09838, EC 1.14.13.149). Catalysed by ring-1,2-phenylacetyl-CoA epoxidase subunit PaaA: DDW44_15385; ring-1,2-phenylacetyl-CoA epoxidase subunit PaaB: DDW44_15380; ring-1,2-phenylacetyl-CoA epoxidase subunit PaaC: paaI (DDW44_15375); ring-1,2-phenylacetyl-CoA epoxidase subunit PaaD: paaJ (DDW44_15370); ring-1,2-phenylacetyl-CoA epoxidase subunit PaaE: DDW44_15365.
3. 2-(1,2-Epoxy-1,2-dihydrophenyl)acetyl-CoA <=> 2-Oxepin-2(3H)-ylideneacetyl-CoA (R09837, EC 5.3.3.18). Catalysed by 2-(1,2-epoxy-1,2-dihydrophenyl)acetyl-CoA isomerase: DDW44_13225, DDW44_19995.
4. 2-Oxepin-2(3H)-ylideneacetyl-CoA <=> 3-Oxo-5,6-dehydrosuberyl-CoA semialdehyde. Reaction R09836. No gene is listed for this step.
5. 3-Oxo-5,6-dehydrosuberyl-CoA semialdehyde <=> 3-Oxo-5,6-dehydrosuberyl-CoA. Reaction R09820. No gene is listed for this step.
6. 3-Oxo-5,6-dehydrosuberyl-CoA <=> 5-Carboxy-2-pentenoyl-CoA. 3-Oxo-5,6-dehydrosuberyl-CoA + CoA <=> 5-Carboxy-2-pentenoyl-CoA + Acetyl-CoA (R09839, EC 2.3.1.223). Catalysed by 2-(1,2-epoxy-1,2-dihydrophenyl)acetyl-CoA isomerase: DDW44_13225, DDW44_19995.
7. 5-Carboxy-2-pentenoyl-CoA <=> (3S)-3-Hydroxyadipyl-CoA. 5-Carboxy-2-pentenoyl-CoA + H2O <=> (3S)-3-Hydroxyadipyl-CoA (R06942, EC 4.2.1.17). Catalysed by enoyl-CoA hydratase: DDW44_21415; 3-hydroxyacyl-CoA dehydrogenase / enoyl-CoA hydratase / 3-hydroxybutyryl-CoA epimerase: DDW44_27080.
8. (3S)-3-Hydroxyadipyl-CoA <=> 3-Oxoadipyl-CoA. (3S)-3-Hydroxyadipyl-CoA + NAD+ <=> 3-Oxoadipyl-CoA + NADH + H+ (R06941, EC 1.1.1.157, 1.1.1.35). Catalysed by 3-hydroxybutyryl-CoA dehydrogenase: DDW44_00290, DDW44_02020, DDW44_12830, DDW44_15410, DDW44_21105, DDW44_25480, DDW44_26360; 3-hydroxyacyl-CoA dehydrogenase / enoyl-CoA hydratase / 3-hydroxybutyryl-CoA epimerase: DDW44_27080.
9. 3-Oxoadipyl-CoA <=> Succinyl-CoA. Succinyl-CoA + Acetyl-CoA <=> CoA + 3-Oxoadipyl-CoA (R00829, EC 2.3.1.16). Catalysed by acetyl-CoA acyltransferase: DDW44_03340, DDW44_04745, DDW44_05610, DDW44_24435.

## Shikimate pathway, phosphoenolpyruvate + erythrose-4P => chorismate (module M00022, partly present)
1. Phosphoenolpyruvate + D-Erythrose 4-phosphate <=> 2-Dehydro-3-deoxy-D-arabino-heptonate 7-phosphate. Phosphoenolpyruvate + D-Erythrose 4-phosphate + H2O <=> 2-Dehydro-3-deoxy-D-arabino-heptonate 7-phosphate + Orthophosphate (R01826, EC 2.5.1.54). Catalysed by 3-deoxy-7-phosphoheptulonate synthase: DDW44_03895.
2. 2-Dehydro-3-deoxy-D-arabino-heptonate 7-phosphate <=> 3-Dehydroquinate. 2-Dehydro-3-deoxy-D-arabino-heptonate 7-phosphate <=> 3-Dehydroquinate + Orthophosphate (R03083, EC 4.2.3.4). Catalysed by 3-dehydroquinate synthase: DDW44_11460.
3. 3-Dehydroquinate <=> 3-Dehydroshikimate. 3-Dehydroquinate <=> 3-Dehydroshikimate + H2O (R03084, EC 4.2.1.10). Catalysed by 3-dehydroquinate dehydratase II: aroQ (DDW44_11455).
4. 3-Dehydroshikimate <=> Shikimate. Reaction R02413. No gene is listed for this step.
5. Shikimate <=> Shikimate 3-phosphate. ATP + Shikimate <=> ADP + Shikimate 3-phosphate (R02412, EC 2.7.1.71). Catalysed by shikimate kinase: DDW44_11465.
6. Shikimate 3-phosphate <=> 5-O-(1-Carboxyvinyl)-3-phosphoshikimate. Phosphoenolpyruvate + Shikimate 3-phosphate <=> Orthophosphate + 5-O-(1-Carboxyvinyl)-3-phosphoshikimate (R03460, EC 2.5.1.19). Catalysed by 3-phosphoshikimate 1-carboxyvinyltransferase: aroA (DDW44_20380).
7. 5-O-(1-Carboxyvinyl)-3-phosphoshikimate <=> Chorismate. 5-O-(1-Carboxyvinyl)-3-phosphoshikimate <=> Chorismate + Orthophosphate (R01714, EC 4.2.3.5). Catalysed by chorismate synthase: aroC (DDW44_11470).

## Tryptophan biosynthesis, chorismate => tryptophan (module M00023, partly present)
1. Chorismate <=> Anthranilate. Chorismate + Ammonia <=> Anthranilate + Pyruvate + H2O (R00985, EC 4.1.3.27). Catalysed by anthranilate synthase component I: DDW44_03470. Alternatively: Chorismate + L-Glutamine <=> Anthranilate + Pyruvate + L-Glutamate (R00986, EC 4.1.3.27). Catalysed by anthranilate synthase component I: DDW44_03470.
2. Anthranilate <=> N-(5-Phospho-D-ribosyl)anthranilate. N-(5-Phospho-D-ribosyl)anthranilate + Diphosphate <=> Anthranilate + 5-Phospho-alpha-D-ribose 1-diphosphate (R01073, EC 2.4.2.18). Catalysed by anthranilate phosphoribosyltransferase: trpD (DDW44_04035).
3. N-(5-Phospho-D-ribosyl)anthranilate <=> 1-(2-Carboxyphenylamino)-1-deoxy-D-ribulose 5-phosphate (R03509, EC 5.3.1.24). Catalysed by phosphoribosylanthranilate isomerase: DDW44_13235; phosphoribosyl isomerase A: DDW44_03500.
4. 1-(2-Carboxyphenylamino)-1-deoxy-D-ribulose 5-phosphate <=> Indoleglycerol phosphate. 1-(2-Carboxyphenylamino)-1-deoxy-D-ribulose 5-phosphate <=> Indoleglycerol phosphate + CO2 + H2O (R03508, EC 4.1.1.48). Catalysed by indole-3-glycerol phosphate synthase: DDW44_03450.
5. Indoleglycerol phosphate <=> L-Tryptophan. L-Serine + Indoleglycerol phosphate <=> L-Tryptophan + D-Glyceraldehyde 3-phosphate + H2O (R02722, EC 4.2.1.20). Catalysed by tryptophan synthase alpha chain: DDW44_03435; tryptophan synthase beta chain: trpB (DDW44_03440); tryptophan synthase beta chain: DDW44_21670.

## De novo pyrimidine biosynthesis, glutamine (+ PRPP) => UMP (module M00051, partly present)
1. L-Glutamine <=> Carbamoyl phosphate. Reaction R00575 (carB, DDW44_11405), as in step 2 of module M00978.
2. Carbamoyl phosphate <=> N-Carbamoyl-L-aspartate. Carbamoyl phosphate + L-Aspartate <=> Orthophosphate + N-Carbamoyl-L-aspartate (R01397, EC 2.1.3.2). Catalysed by aspartate carbamoyltransferase catalytic subunit: DDW44_11420.
3. N-Carbamoyl-L-aspartate <=> (S)-Dihydroorotate. (S)-Dihydroorotate + H2O <=> N-Carbamoyl-L-aspartate (R01993, EC 3.5.2.3). Catalysed by dihydroorotase: DDW44_11415, DDW44_31120.
4. (S)-Dihydroorotate <=> Orotate. (S)-Dihydroorotate + Quinone <=> Orotate + Hydroquinone (R01868, EC 1.3.5.2). Catalysed by dihydroorotate dehydrogenase: DDW44_11395.
5. Orotate + 5-Phospho-alpha-D-ribose 1-diphosphate <=> Orotidine 5'-phosphate. Orotidine 5'-phosphate + Diphosphate <=> Orotate + 5-Phospho-alpha-D-ribose 1-diphosphate (R01870, EC 2.4.2.10). Catalysed by orotate phosphoribosyltransferase: DDW44_05430.
6. Orotidine 5'-phosphate <=> UMP. Orotidine 5'-phosphate <=> UMP + CO2 (R00965, EC 4.1.1.23). Catalysed by orotidine-5'-phosphate decarboxylase: pyrF (DDW44_11390).

## F420 biosynthesis, archaea (module M00378, partly present)
1. 5-Amino-6-(1-D-ribitylamino)uracil <=> 5-Amino-5-(4-hydroxybenzyl)-6-(D-ribitylimino)-5,6-dihydrouracil. 5-Amino-6-(1-D-ribitylamino)uracil + L-Tyrosine + S-Adenosyl-L-methionine <=> 5-Amino-5-(4-hydroxybenzyl)-6-(D-ribitylimino)-5,6-dihydrouracil + Iminoglycine + L-Methionine + 5'-Deoxyadenosine (R12161, EC 2.5.1.147). Catalysed by FO synthase: fbiC (DDW44_12900).
2. 5-Amino-5-(4-hydroxybenzyl)-6-(D-ribitylimino)-5,6-dihydrouracil <=> 7,8-Didemethyl-8-hydroxy-5-deazariboflavin. 5-Amino-5-(4-hydroxybenzyl)-6-(D-ribitylimino)-5,6-dihydrouracil + S-Adenosyl-L-methionine <=> 7,8-Didemethyl-8-hydroxy-5-deazariboflavin + Ammonia + L-Methionine + 5'-Deoxyadenosine (R12162, EC 4.3.1.32). Catalysed by FO synthase: fbiC.
3. New starting compound: (2S)-2-Phospholactate <=> (2S)-Lactyl-2-diphospho-5'-guanosine. (2S)-2-Phospholactate + GTP <=> (2S)-Lactyl-2-diphospho-5'-guanosine + Diphosphate (R09397, EC 2.7.7.68). Catalysed by 2-phospho-L-lactate/phosphoenolpyruvate guanylyltransferase: cofC (DDW44_22025).
4. (2S)-Lactyl-2-diphospho-5'-guanosine + 7,8-Didemethyl-8-hydroxy-5-deazariboflavin <=> Coenzyme F420-0. 7,8-Didemethyl-8-hydroxy-5-deazariboflavin + (2S)-Lactyl-2-diphospho-5'-guanosine <=> Coenzyme F420-0 + GMP (R09398, EC 2.7.8.28). Catalysed by LPPG:FO 2-phospho-L-lactate transferase: DDW44_10215.
5. Coenzyme F420-0 <=> Coenzyme F420-1. Coenzyme F420-0 + GTP + L-Glutamate <=> Coenzyme F420-1 + GDP + Orthophosphate (R09399, EC 6.3.2.31). Catalysed by dehydro coenzyme F420 reductase / coenzyme F420-0:L-glutamate ligase / coenzyme F420-1:gamma-L-glutamate ligase: DDW44_10220.
6. Coenzyme F420-1 <=> Coenzyme F420. Coenzyme F420-1 + GTP + L-Glutamate <=> Coenzyme F420 + GDP + Orthophosphate (R09400, EC 6.3.2.34). Catalysed by dehydro coenzyme F420 reductase / coenzyme F420-0:L-glutamate ligase / coenzyme F420-1:gamma-L-glutamate ligase: DDW44_10220.

## NAD biosynthesis, tryptophan => quinolinate => NAD (module M00912, partly present)
1. L-Tryptophan <=> L-Formylkynurenine. L-Tryptophan + Oxygen <=> L-Formylkynurenine (R00678, EC 1.13.11.11). Catalysed by tryptophan 2,3-dioxygenase: kynA (DDW44_05460).
2. L-Formylkynurenine <=> L-Kynurenine. Reaction R01959. No gene is listed for this step.
3. L-Kynurenine <=> 3-Hydroxy-L-kynurenine. Reaction R01960. No gene is listed for this step.
4. 3-Hydroxy-L-kynurenine <=> 3-Hydroxyanthranilate. 3-Hydroxy-L-kynurenine + H2O <=> 3-Hydroxyanthranilate + L-Alanine (R02668, EC 3.7.1.3). Catalysed by kynureninase: kynU (DDW44_05465).
5. 3-Hydroxyanthranilate <=> 2-Amino-3-carboxymuconate semialdehyde. Reaction R02665. No gene is listed for this step.
6. 2-Amino-3-carboxymuconate semialdehyde <=> Quinolinate. Quinolinate + H2O <=> 2-Amino-3-carboxymuconate semialdehyde (R04293). Non-enzymatic.
7. Quinolinate <=> Nicotinate D-ribonucleotide. Reaction R03348 (DDW44_16900), as in step 3 of module M00115.
8. Nicotinate D-ribonucleotide <=> Deamino-NAD+. Reaction R03005 (DDW44_08200, DDW44_07220), as in step 4 of module M00115.
9. Deamino-NAD+ <=> NAD+. Reaction R00189 (DDW44_17825), as in step 5 of module M00115. Alternatively: Reaction R00257 (DDW44_04500), as in step 5 of module M00115.

## Thiamine biosynthesis, prokaryotes, AIR (+ DXP/glycine) => TMP/TPP (module M00895, partly present)
1. Sulfur-carrier protein <=> Adenylyl-[sulfur-carrier protein]. Reaction R07459. No gene is listed for this step.
2. Adenylyl-[sulfur-carrier protein] <=> Thiocarboxy-[sulfur-carrier protein]. Reaction R07461. No gene is listed for this step.
3. New starting compound: Glycine <=> Iminoglycine. Glycine + Oxygen <=> Iminoglycine + Hydrogen peroxide (R07463, EC 1.4.3.19). Catalysed by glycine oxidase: thiO (DDW44_03855), DDW44_15200.
4. 1-Deoxy-D-xylulose 5-phosphate + Iminoglycine + Thiocarboxy-[sulfur-carrier protein] <=> 2-[(2R,5Z)-2-Carboxy-4-methylthiazol-5(2H)-ylidene]ethyl phosphate. 1-Deoxy-D-xylulose 5-phosphate + Iminoglycine + Thiocarboxy-[sulfur-carrier protein] <=> 2-[(2R,5Z)-2-Carboxy-4-methylthiazol-5(2H)-ylidene]ethyl phosphate + Sulfur-carrier protein + 2 H2O (R10247, EC 2.8.1.10). Catalysed by thiazole synthase: DDW44_03865.
5. 2-[(2R,5Z)-2-Carboxy-4-methylthiazol-5(2H)-ylidene]ethyl phosphate <=> 2-(2-Carboxy-4-methylthiazol-5-yl)ethyl phosphate. Reaction R09977. No gene is listed for this step.
6. New starting compound: Aminoimidazole ribotide <=> 4-Amino-2-methyl-5-(phosphooxymethyl)pyrimidine. Aminoimidazole ribotide + S-Adenosyl-L-methionine <=> 4-Amino-2-methyl-5-(phosphooxymethyl)pyrimidine + 5'-Deoxyadenosine + L-Methionine + Formate + CO (R03472, EC 4.1.99.17). Catalysed by phosphomethylpyrimidine synthase: DDW44_14835.
7. 4-Amino-2-methyl-5-(phosphooxymethyl)pyrimidine <=> 4-Amino-5-hydroxymethyl-2-methylpyrimidine diphosphate. ATP + 4-Amino-2-methyl-5-(phosphooxymethyl)pyrimidine <=> ADP + 4-Amino-5-hydroxymethyl-2-methylpyrimidine diphosphate (R04509, EC 2.7.4.7). Catalysed by hydroxymethylpyrimidine/phosphomethylpyrimidine kinase: thiD (DDW44_22060).
8. 4-Amino-5-hydroxymethyl-2-methylpyrimidine diphosphate + 2-(2-Carboxy-4-methylthiazol-5-yl)ethyl phosphate <=> Thiamin monophosphate. 4-Amino-5-hydroxymethyl-2-methylpyrimidine diphosphate + 2-(2-Carboxy-4-methylthiazol-5-yl)ethyl phosphate <=> Thiamin monophosphate + Diphosphate + CO2 (R10712, EC 2.5.1.3). Catalysed by thiamine-phosphate pyrophosphorylase: DDW44_03825.
9. Thiamin monophosphate <=> Thiamin diphosphate. ATP + Thiamin monophosphate <=> ADP + Thiamin diphosphate (R00617, EC 2.7.4.16). Catalysed by thiamine-monophosphate kinase: DDW44_22055.

## Methylcitrate cycle (module M00982, partly present)
1. Oxaloacetate + Propanoyl-CoA <=> 2-Methylcitrate. Reaction R00931. No gene is listed for this step.
2. 2-Methylcitrate <=> 2-Methyl-trans-aconitate. Reaction R11263. No gene is listed for this step.
3. 2-Methyl-trans-aconitate <=> (Z)-But-2-ene-1,2,3-tricarboxylate. Reaction R11264. No gene is listed for this step.
4. (Z)-But-2-ene-1,2,3-tricarboxylate <=> (2S,3R)-3-Hydroxybutane-1,2,3-tricarboxylate. (2S,3R)-3-Hydroxybutane-1,2,3-tricarboxylate <=> (Z)-But-2-ene-1,2,3-tricarboxylate + H2O (R04425, EC 4.2.1.99). Catalysed by aconitate hydratase A / 2-methylisocitrate dehydratase: acnA.
5. (2S,3R)-3-Hydroxybutane-1,2,3-tricarboxylate <=> Succinate. (2S,3R)-3-Hydroxybutane-1,2,3-tricarboxylate <=> Pyruvate + Succinate (R00409, EC 4.1.3.30). Catalysed by isocitrate/methylisocitrate lyase: DDW44_25490.
6. Succinate <=> Fumarate. Reaction R02164 (DDW44_18730, DDW44_19820, DDW44_28425, DDW44_18725, DDW44_19815, DDW44_28430, sdhC, DDW44_28420, DDW44_18735), as in step 8 of module M00009.
7. Fumarate <=> (S)-Malate. Reaction R01082 (DDW44_19620, aspA), as in step 9 of module M00009.
8. (S)-Malate <=> Oxaloacetate. Reaction R00342 (DDW44_18565), as in step 10 of module M00009.

## Pyrimidine degradation, uracil => beta-alanine, thymine => 3-aminoisobutanoate (module M00046, partly present)
1. Uracil <=> 5,6-Dihydrouracil. Reaction R00978 or R00977. No gene is listed for this step.
2. 5,6-Dihydrouracil <=> 3-Ureidopropionate. 5,6-Dihydrouracil + H2O <=> 3-Ureidopropionate (R02269, EC 3.5.2.2). Catalysed by dihydropyrimidinase: hydA (DDW44_26210).
3. 3-Ureidopropionate <=> beta-Alanine. 3-Ureidopropionate + H2O <=> beta-Alanine + CO2 + Ammonia (R00905, EC 3.5.1.6). Catalysed by beta-ureidopropionase: DDW44_21730, DDW44_26200; beta-ureidopropionase / N-carbamoyl-L-amino-acid hydrolase: DDW44_11735.
4. New starting compound: Thymine <=> (R)-5,6-Dihydrothymine. Reaction R01415 or R11026. No gene is listed for this step.
5. (R)-5,6-Dihydrothymine <=> (R)-3-Ureidoisobutyrate. (R)-5,6-Dihydrothymine + H2O <=> (R)-3-Ureidoisobutyrate (R03055, EC 3.5.2.2). Catalysed by dihydropyrimidinase: hydA.
6. (R)-3-Ureidoisobutyrate <=> (R)-3-Amino-2-methylpropanoate. (R)-3-Ureidoisobutyrate + H2O <=> (R)-3-Amino-2-methylpropanoate + CO2 + Ammonia (R04666, EC 3.5.1.6). Catalysed by beta-ureidopropionase: DDW44_21730, DDW44_26200; beta-ureidopropionase / N-carbamoyl-L-amino-acid hydrolase: DDW44_11735.

## Tyrosine degradation, tyrosine => homogentisate (module M00044, partly present)
1. L-Tyrosine <=> 3-(4-Hydroxyphenyl)pyruvate. L-Tyrosine + 2-Oxoglutarate <=> 3-(4-Hydroxyphenyl)pyruvate + L-Glutamate (R00734, EC 2.6.1.1, 2.6.1.9). Catalysed by aspartate aminotransferase: DDW44_16535, DDW44_17890, DDW44_20585; histidinol-phosphate aminotransferase: DDW44_02685, DDW44_03515, hisC.
2. 3-(4-Hydroxyphenyl)pyruvate <=> Homogentisate. 3-(4-Hydroxyphenyl)pyruvate + Oxygen <=> Homogentisate + CO2 (R02521, EC 1.13.11.27). Catalysed by 4-hydroxyphenylpyruvate dioxygenase: hppD (DDW44_09665).
3. Homogentisate <=> 4-Maleylacetoacetate. Homogentisate + Oxygen <=> 4-Maleylacetoacetate (R02519, EC 1.13.11.5). Catalysed by homogentisate 1,2-dioxygenase: hmgA (DDW44_02605).
4. 4-Maleylacetoacetate <=> 4-Fumarylacetoacetate. Reaction R03181. No gene is listed for this step.
5. 4-Fumarylacetoacetate <=> Acetoacetate + Fumarate. Acetoacetate + Fumarate <=> 4-Fumarylacetoacetate + H2O (R01364, EC 3.7.1.2). Catalysed by fumarylacetoacetase: fahA (DDW44_17520).

## Pantothenate biosynthesis, valine/L-aspartate => pantothenate (module M00119, partly present)
1. L-Valine <=> 3-Methyl-2-oxobutanoic acid. Reaction R01214 (DDW44_01770, DDW44_21835), as in step 5 of module M00019.
2. 3-Methyl-2-oxobutanoic acid <=> 2-Dehydropantoate. 5,10-Methylenetetrahydrofolate + 3-Methyl-2-oxobutanoic acid + H2O <=> Tetrahydrofolate + 2-Dehydropantoate (R01226, EC 2.1.2.11). Catalysed by 3-methyl-2-oxobutanoate hydroxymethyltransferase: panB (DDW44_04520).
3. 2-Dehydropantoate <=> (R)-Pantoate. Reaction R02472. No gene is listed for this step.
4. New starting compound: L-Aspartate <=> beta-Alanine. L-Aspartate <=> beta-Alanine + CO2 (R00489, EC 4.1.1.11, 4.1.1.15). Catalysed by aspartate 1-decarboxylase: DDW44_28245; glutamate decarboxylase: DDW44_16720; tyrosine decarboxylase / aspartate 1-decarboxylase: mfnA (DDW44_21740).
5. (R)-Pantoate + beta-Alanine <=> Pantothenate. ATP + (R)-Pantoate + beta-Alanine <=> AMP + Diphosphate + Pantothenate (R02473, EC 6.3.2.1). Catalysed by pantoate--beta-alanine ligase: DDW44_16890.

## Trehalose biosynthesis, D-glucose-1P => trehalose (module M00565, partly present)
1. D-Glucose 1-phosphate <=> ADP-glucose. Reaction R00948. No gene is listed for this step.
2. ADP-glucose <=> Amylose. Reaction R02421. No gene is listed for this step.
3. Amylose <=> Starch (R02110, EC 2.4.1.18). Catalysed by 1,4-alpha-glucan branching enzyme: DDW44_21345.
4. Starch <=> Maltodextrin. Starch + n H2O <=> (n+1) Maltodextrin (R11261, EC 3.2.1.68). Catalysed by isoamylase: glgX (DDW44_21400), glgX (DDW44_24695).
5. Maltodextrin <=> 1-alpha-D-[(1->4)-alpha-D-Glucosyl](n-1)-alpha-D-glucopyranoside (R01824, EC 5.4.99.15). Catalysed by (1->4)-alpha-D-glucan 1-alpha-D-glucosylmutase: treY (DDW44_24690).
